Achromobacter xylosoxidans NJ7201_G1323 (cristalzucsd/Achromobacter_xylosoxidans): Threonine and Lysine Metabolism
Organism: Achromobacter xylosoxidans
17 reactions and 20 genes.
The model file names no subsystems; reactions are grouped by the subsystem or pathway that their identifiers have in BiGG, VMH, KEGG or MetaCyc, so a group may be only a fragment of its pathway.

- N-Succinyl-LL-2,6-diaminoheptanedioate + H2O => LL-2,6-Diaminoheptanedioate + Succinate in the cytoplasm. Succinyl-diaminopimelate desuccinylase (EC 3.5.1.18), encoded by fig|85698.285.peg.3606. Rhea 22611, 22608; KEGG R02734; MetaNetX MNXR104300.
- LL-2,6-Diaminoheptanedioate <=> Meso-2,6-Diaminoheptanedioate in the cytoplasm. Diaminopimelate epimerase (EC 5.1.1.7), encoded by fig|85698.285.peg.221. Rhea 15396, 15395; KEGG R02735; MetaNetX MNXR97143.
- H+ + Meso-2,6-Diaminoheptanedioate => L-Lysine + CO2 in the cytoplasm. Diaminopimelate decarboxylase (EC 4.1.1.20), encoded by fig|85698.285.peg.3682 or fig|85698.285.peg.119. Rhea 15101, 15104; KEGG R00451; MetaNetX MNXR97141.
- H+ + L-Lysine => 1,5-Diaminopentane + CO2 in the cytoplasm. Lysine decarboxylase (EC 4.1.1.18), encoded by fig|85698.285.peg.716. Rhea 22353, 22354; KEGG R00462; MetaNetX MNXR101256.
- H+ + L-2-Amino-3-oxobutanoate => Aminoacetone + CO2 in the cytoplasm. L-2-amino-3-oxobutanoate decarboxylation (spontaneous) (EC 1.1.1.381), spontaneous (no gene). Rhea 25654, 25655; KEGG R03758; MetaNetX MNXR95851.
- H+ + Aminoacetone + NADH <=> NAD+ + 1-Aminopropan-2-ol in the cytoplasm. Aminopropanol dehydrogenase reversible (EC 2.3.1.37, 1.1.1.75), encoded by fig|85698.285.peg.1565. Rhea 16520, 16519; KEGG R03759; MetaNetX MNXR95894.
- L-Homoserine + ATP => H+ + ADP + O-Phospho-L-homoserine in the cytoplasm. Homoserine kinase (EC 2.7.1.39), encoded by fig|85698.285.peg.1789. Rhea 13985, 13987; KEGG R01771; MetaNetX MNXR100737.
- H2O + O-Phospho-L-homoserine => L-Threonine + Phosphate in the cytoplasm. Threonine synthase (EC 4.2.3.1), encoded by fig|85698.285.peg.4430. Rhea 10842, 10841; KEGG R01466; MetaNetX MNXR104846.
- L-Threonine => Glycine + Acetaldehyde in the cytoplasm. Threonine aldolase (EC 4.1.2.5, 4.1.2.48), encoded by fig|85698.285.peg.6144 or fig|85698.285.peg.4718. Rhea 19625, 19626; KEGG R00751; MetaNetX MNXR104833.
- L-Aspartate + ATP <=> ADP + 4-Phospho-L-aspartate in the cytoplasm. Aspartate kinase (EC 2.7.2.4), encoded by fig|85698.285.peg.4049. Rhea 23779, 23777; KEGG R00480; MetaNetX MNXR96085.
- L-Aspartate 4-semialdehyde + Phosphate + NADP+ <=> H+ + NADPH + 4-Phospho-L-aspartate in the cytoplasm. Aspartate-semialdehyde dehydrogenase (EC 1.2.1.11), encoded by fig|85698.285.peg.1814. Rhea 24285, 24284; KEGG R02291; MetaNetX MNXR96039.
- L-Homoserine + NADP+ <=> H+ + L-Aspartate 4-semialdehyde + NADPH in the cytoplasm. Homoserine dehydrogenase (NADPH) (EC 1.1.1.3), encoded by fig|85698.285.peg.4431 or fig|85698.285.peg.459. Rhea 15761, 15764; KEGG R01775; MetaNetX MNXR100734.
- L-Aspartate 4-semialdehyde + Pyruvate => H+ + 2 H2O + 2,3-Dihydrodipicolinate in the cytoplasm. Dihydrodipicolinate synthase, encoded by fig|85698.285.peg.4101. Rhea 14846, 14848; MetaNetX MNXR125801.
- H+ + NADPH + 2,3-Dihydrodipicolinate => NADP+ + 2,3,4,5-Tetrahydrodipicolinate in the cytoplasm. Dihydrodipicolinate reductase (NADPH) (EC 1.3.1.26), encoded by fig|85698.285.peg.5053. MetaNetX MNXR134418.
- H2O + 2,3,4,5-Tetrahydrodipicolinate + Succinyl-CoA => N-Succinyl-2-L-amino-6-oxoheptanedioate + CoA in the cytoplasm. Tetrahydrodipicolinate succinylase (EC 2.3.1.117), encoded by fig|85698.285.peg.5707 or fig|85698.285.peg.3605. Rhea 17325, 17327; KEGG R04365; MetaNetX MNXR104806.
- 2-Oxoglutarate + N-Succinyl-LL-2,6-diaminoheptanedioate <=> L-Glutamate + N-Succinyl-2-L-amino-6-oxoheptanedioate in the cytoplasm. Succinyldiaminopimelate transaminase (EC 2.6.1.17), encoded by fig|85698.285.peg.3604. Rhea 11960, 11961; KEGG R04475; MetaNetX MNXR104301.
- L-Allo-threonine => Glycine + Acetaldehyde in the cytoplasm. L-allo-Threonine Aldolase, encoded by fig|85698.285.peg.5482 or fig|85698.285.peg.4718.